One subsystem of Lactobacillus crispatus strain UMNLC5 (Tjmoutinho/Lactobacillus), a genome-scale metabolic model of Lactobacillus crispatus: 12 reactions and 10 genes.
The model file names no subsystems; reactions are grouped by the subsystem or pathway that their identifiers have in BiGG, VMH, KEGG or MetaCyc, so a group may be only a fragment of its pathway.

reaction | equation | compartment | EC | gene rule | PMID
Creatinine iminohydrolase | H2O + H+ + Creatinine ⇌ NH3 + N-Methylhydantoin | cytosol | 3.5.4.1, 3.5.4.21 | 47770__SBML_DOTISBML_DOT__peg_._949 | -
1-Pyrroline-4-hydroxy-2-carboxylate aminohydrolase (decyclizing) | NH3 + 2,5-Dioxopentanoate → H2O + H+ + 1-Pyrroline-4-hydroxy-2-carboxylate | cytosol | 3.5.4.22 | 47770__SBML_DOTISBML_DOT__peg_._951 | -
L-glutamate 5-semialdehyde dehydratase (spontaneous) | L-Glutamate5-semialdehyde → H2O + H+ + 1-Pyrroline-5-carboxylate | cytosol | - | - | -
gamma-glutamyl-gamma aminobutyric acid dehydrogenase | H2O + NADP + gamma-glutamyl-gamma-butyraldehyde → NADPH + 2 H+ + gamma-Glutamyl-GABA | cytosol | 1.2.1.- | 47770__SBML_DOTISBML_DOT__peg_._1313 | -
L-Arginine iminohydrolase | H2O + L-Arginine → NH3 + Citrulline | cytosol | 3.5.3.6 | 47770__SBML_DOTISBML_DOT__peg_._10 or 47770__SBML_DOTISBML_DOT__peg_._10 | -
N2-Acetyl-L-ornithine amidohydrolase | H2O + N-Acetylornithine ⇌ Acetate + Ornithine | cytosol | 3.5.1.14, 3.5.1.16 | 47770__SBML_DOTISBML_DOT__peg_._1055 | -
L-ornithine carboxy-lyase (putrescine-forming) | Ornithine + H+ → CO2 + Putrescine | cytosol | 4.1.1.17 | 47770__SBML_DOTISBML_DOT__peg_._1517 or 47770__SBML_DOTISBML_DOT__peg_._1319 | -
L-Arginine:4-aminobutanoate amidinotransferase | L-Arginine + GABA ⇌ Ornithine + 4-Guanidinobutanoate | cytosol | 2.1.4.1 | 47770__SBML_DOTISBML_DOT__peg_._835 | -
Carbamoyl-phosphate:L-ornithine carbamoyltransferase | Ornithine + Carbamoylphosphate → Phosphate + H+ + Citrulline | cytosol | 2.1.3.3 | 47770__SBML_DOTISBML_DOT__peg_._11 or 47770__SBML_DOTISBML_DOT__peg_._13 | -
4-aminobutanal:NAD+ 1-oxidoreductase | H2O + NAD + 4-Aminobutanal → NADH + 2 H+ + GABA | cytosol | 1.2.1.-, 1.2.1.19, 1.2.1.3 | 47770__SBML_DOTISBML_DOT__peg_._1313 | -
rxn05126 | H2O + NAD + gamma-glutamyl-gamma-butyraldehyde → NADH + 2 H+ + gamma-Glutamyl-GABA | cytosol | 1.2.1.- | 47770__SBML_DOTISBML_DOT__peg_._1313 | -
N2-succinyl-L-arginine iminohydrolase (decarboxylating) | 2 H2O + 2 H+ + N2-Succinyl-L-arginine → CO2 + 2 NH3 + N2-Succinyl-L-ornithine | cytosol | 2.6.1.69, 3.5.3.23 | 47770__SBML_DOTISBML_DOT__peg_._10 | -

Genes: 47770__SBML_DOTISBML_DOT__peg_._949, 47770__SBML_DOTISBML_DOT__peg_._1517, 47770__SBML_DOTISBML_DOT__peg_._1319, 47770__SBML_DOTISBML_DOT__peg_._951, 47770__SBML_DOTISBML_DOT__peg_._1313, 47770__SBML_DOTISBML_DOT__peg_._10, 47770__SBML_DOTISBML_DOT__peg_._1055, 47770__SBML_DOTISBML_DOT__peg_._835, 47770__SBML_DOTISBML_DOT__peg_._11, 47770__SBML_DOTISBML_DOT__peg_._13

Subsystem: Arginine and proline metabolism